One subsystem of Generated by homology with MetaCyc database (JunGeng/Microbiota-D3), a genome-scale metabolic model of Coprococcus eutactus ATCC 27759: 7 reactions and 8 genes.

- L-serine + H4PteGlun ⇌ glycine + (-)CH2H4folate + H2O in the system. serine hydroxymethyltransferase;5,10-methylenetetrahydrofolate:glycine hydroxymethyltransferase (EC 2.1.2.1), encoded by glyA.
- (-)CH2H4folate + NADP+ ⇌ 5-10-METHENYL-THF-GLU-N + NADPH in the system. NADP-dependent methylene tetrahydrofolate dehydrogenase;NADP+-dependent methylenetetrahydrofolate dehydrogenase;NADP-dependent methylenetetrahydrofolate dehydrogenase;5,10-methylenetetrahydrofolate:NADP+ oxidoreductase (EC 1.5.1.5), encoded by folD.
- 5-10-METHENYL-THF-GLU-N + H2O ⇌ FORMYL-THF-GLU-N + H+ in the system. methenyl tetrahydrofolate cyclohydrolase;methenyltetrahydrofolate cyclohydrolase;5,10-methenyltetrahydrofolate 5-hydrolase (decyclizing);5,10-methenyl-tetrahydropteroyl-[gamma-Glu] 5-hydrolase (decyclizing) (EC 3.5.4.9), encoded by folD.
- 2-iminopropanoate + H2O → ammonium + pyruvate in the system. 2-iminopropanoate deaminase (EC 3.5.99.10), encoded by NQ536_RS03275.
- coenzyme A + 2 Oxidized-ferredoxins + pyruvate ⇌ acetyl-CoA + CO2 + H+ + 2 Reduced-ferredoxins in the system. pyruvate synthase;pyruvate:ferredoxin oxidoreductase;pyruvate ferredoxin oxidoreductase;pyruvate-ferredoxin oxidoreductase (EC 1.2.7.1), encoded by NQ536_RS04405 or NQ536_RS04410 or NQ536_RS04420.
- acetyl-CoA + phosphate ⇌ acetyl phosphate + coenzyme A in the system. phosphate acetyltransferase;phosphotransacetylase (EC 2.3.1.8), encoded by pta.
- acetate + ATP ⇌ acetyl phosphate + ADP in the system. acetate kinase (EC 2.7.2.1), encoded by NQ536_RS06680.

Subsystem: purine nucleobases degradation II (anaerobic)